One subsystem of iCTH775 (maranasgroup/iCTH669), a genome-scale metabolic model of an organism or community that the file does not name: 14 reactions and 15 genes.
The model file names no subsystems; reactions are grouped by the subsystem or pathway that their identifiers have in BiGG, VMH, KEGG or MetaCyc, so a group may be only a fragment of its pathway.

- ATP_c + ribose 5 phosphate c → AMP_c + 5-Phospho-alpha-D-ribose 1-diphosphate in the cytosol. Phosphoribosylpyrophosphate synthetase (EC 2.7.6.1), encoded by Cthe_2630.
- ATP_c + 5-Phospho-alpha-D-ribose 1-diphosphate → PPi_c + Phosphoribosyl ATP c in the cytosol. ATP phosphoribosyltransferase (EC 2.4.2.17), encoded by CLO1313_RS02125_CDS_1 [CLO1313_RS02125] or CLO1313_RS02130_CDS_1 [CLO1313_RS02130].
- H2O_c + Phosphoribosyl ATP c → 2 H plus c + PPi_c + Phosphoribosyl AMP c in the cytosol. Phosphoribosyl-ATP pyrophosphatase (EC 3.6.1.31), encoded by CLO1313_RS02170_CDS_1 [CLO1313_RS02170].
- H plus c + L Histidine c → CO2_c + Histamine_c in the cytosol. Histidine decarboxylase (EC 4.1.1.22, 4.1.1.28), encoded by CLO1313_RS02950_CDS_1 [CLO1313_RS02950].
- H2O_c + Phosphoribosyl AMP c → phosphoribosylformiminoaicar phosphate c in the cytosol. Phosphoribosyl-AMP cyclohydrolase (EC 3.5.4.19), encoded by CLO1313_RS02170_CDS_1 [CLO1313_RS02170].
- phosphoribosylformiminoaicar phosphate c → phosphoribulosylformimino AICAR phosphate c in the cytosol. 1-(5-phosphoribosyl)-5-[(5-phosphoribosylamino)methylideneamino)imidazole-4-carboxamide isomerase (EC 5.3.1.16), encoded by CLO1313_RS02160_CDS_1 [CLO1313_RS02160].
- L Glutamine c + phosphoribulosylformimino AICAR phosphate c → AICAR_c + D erythro imidazol glycerol phosphate c + L Glutamate c + H plus c in the cytosol. Imidazole-glycerol-3-phosphate synthase (EC 2.4.2.-, 4.1.3.-), encoded by CLO1313_RS02165_CDS_1 [CLO1313_RS02165] or CLO1313_RS02155_CDS_1 [CLO1313_RS02155].
- D erythro imidazol glycerol phosphate c → H2O_c + imidazole acetol phosphate c in the cytosol. Imidazoleglycerol-phosphate dehydratase (EC 4.2.1.19), encoded by CLO1313_RS02145_CDS_1 [CLO1313_RS02145].
- L-Histidinal + H2O_c + NAD_c → 2 H plus c + L Histidine c + NADH_c in the cytosol. L-histidinal:NAD+ oxidoreductase (EC 1.1.1.23), encoded by CLO1313_RS02135_CDS_1 [CLO1313_RS02135].
- L Carnosine c + H2O_c ⇌ beta Alanine c + L Histidine c in the cytosol. Nalpha-(beta-alanyl)-L-histidine hydrolase (EC 3.4.13.3, 3.4.13.20), encoded by CLO1313_RS03625_CDS_1 [CLO1313_RS03625].
- H2O_c + L histidinol phosphate c → L Histidinol c + Phosphate_c in the cytosol. Histidinol-phosphatase (EC 3.1.3.15), encoded by CLO1313_RS07575_CDS_1 [CLO1313_RS07575].
- L Histidinol c + NAD_c → L-Histidinal + H plus c + NADH_c in the cytosol. L-Histidinol:NAD+ oxidoreductase (EC 1.1.1.23), encoded by CLO1313_RS02135_CDS_1 [CLO1313_RS02135].
- H2O_c + Imidazole acetaldehyde c + NAD_c → 2 H plus c + 4 Imidazoleacetate c + NADH_c in the cytosol. Imidazole acetaldeyde dehydrogenase (EC 1.2.1.3), encoded by Cthe_2238.
- L Glutamate c + imidazole acetol phosphate c → 2 Oxoglutarate c + L histidinol phosphate c in the cytosol. Histidinol-phosphate transaminase (EC 2.6.1.9), encoded by Cthe_0610 or Cthe_2883.

Subsystem: Histidine metabolism